One subsystem of agita_genomic (mishakula-group/Dechloromonas_agitata_GSM), a genome-scale metabolic model of an organism or community that the file does not name: 3 reactions and 3 genes.

reaction | equation | compartment | EC | gene rule | PMID
Pyruvaldehyde:NAD+ oxidoreductase | H2O-c0 + NAD-c0 + 2-Oxopropanal-c0 -> 2 H+-c0 + Pyruvate-c0 + NADH-c0 | cytosol | 1.2.1.22 | NZ_KI912532_1_1338042_1336603 or NZ_KI912532_1_1972421_1970919 | -
L-Fuculose-1-phosphate lactaldehyde-lyase | L-Fuculose1-phosphate-c0 <-> Glycerone-phosphate-c0 + L-Lactaldehyde-c0 | cytosol | 4.1.2.17 | NZ_KI912532_1_1818303_1817686 | -
(S)-lactaldehyde:NAD+ oxidoreductase | H2O-c0 + NAD-c0 + L-Lactaldehyde-c0 -> 2 H+-c0 + NADH-c0 + L-Lactate-c0 | cytosol | 1.2.1.21 | NZ_KI912532_1_1338042_1336603 or NZ_KI912532_1_1972421_1970919 | -

Subsystem: lactate biosynthesis (archaea)